AGORA2 Enterococcus faecium UAA825: Nucleotide salvage pathway
Organism: Enterococcus faecium UAA825
4 reactions and 4 genes.

reaction | equation | compartment | EC | gene rule | PMID
ADPT: Adenine Phosphoribosyltransferase | Adenine + 5-Phospho-alpha-D-ribose 1-diphosphate -> AMP + Diphosphate | cytosol | 2.4.2.7, 2.4.2.8 | SKM_RS11835 | -
GUAPRT: Guanine Phosphoribosyltransferase | Guanine + 5-Phospho-alpha-D-ribose 1-diphosphate -> GMP + Diphosphate | cytosol | 2.4.2.22, 2.4.2.7, 2.4.2.8 | SKM_RS08630 | -
HXPRT: Hypoxanthine Phosphoribosyltransferase (Hypoxanthine) | Hypoxanthine + 5-Phospho-alpha-D-ribose 1-diphosphate -> IMP + Diphosphate | cytosol | 2.4.2.8 | SKM_RS08630 | -
UPPRT: uracil phosphoribosyltransferase | 5-Phospho-alpha-D-ribose 1-diphosphate + uracil -> Diphosphate + UMP | cytosol | 2.4.2.9 | (SKM_RS12035 or SKM_RS09530) and SKM_RS12035 | -

Genes: SKM_RS11835, SKM_RS08630, SKM_RS12035, SKM_RS09530